Nucleotide salvage pathway in an organism or community that the file does not name
Subsystem of Brevinema_sp_NWS_MAG_00002_testmultiplegenomes (TheMEMOLab/SalmonMicrobialGenomeAtlas_SMGA), a genome-scale metabolic model of an organism or community that the file does not name. It holds 3 reactions and 2 genes.

1. Adenine Phosphoribosyltransferase (ADPT), EC 2.4.2.7, 2.4.2.8
   Adenine + 5-Phospho-alpha-D-ribose 1-diphosphate → AMP + Diphosphate  (cytosol)
   Genes: Brevinema_sp._NWS_MAG_00002__testmultiplegenomes.RAST.CDS.1107

2. Guanine Phosphoribosyltransferase (GUAPRT), EC 2.4.2.22, 2.4.2.7, 2.4.2.8
   Guanine + 5-Phospho-alpha-D-ribose 1-diphosphate → GMP + Diphosphate  (cytosol)
   Genes: Brevinema_sp._NWS_MAG_00002__testmultiplegenomes.RAST.CDS.241

3. Hypoxanthine Phosphoribosyltransferase (Hypoxanthine) (HXPRT), EC 2.4.2.8
   Hypoxanthine + 5-Phospho-alpha-D-ribose 1-diphosphate → IMP + Diphosphate  (cytosol)
   Genes: Brevinema_sp._NWS_MAG_00002__testmultiplegenomes.RAST.CDS.241

Genes: Brevinema_sp._NWS_MAG_00002__testmultiplegenomes.RAST.CDS.1107, Brevinema_sp._NWS_MAG_00002__testmultiplegenomes.RAST.CDS.241